One subsystem of AGORA2 Escherichia coli O104 H4 str 11 02318, a genome-scale metabolic model of Escherichia coli O104 H4 str 11 02318, version 2.01: 3 reactions and 4 genes.

1. 2-Isopentenyl-diphosphate:ATP delta2-isopentenyltransferase
   ATP + Dimethylallyl diphosphate + H+ ⇌ Isopentenyladenosine-5-triphosphate + Diphosphate  (cytosol)
   Genes: WP_000764731.1 or WP_000259029.1 or BAE66_RS13160

2. O-Acetyl-L-serine acetate-lyase (adding N6-substituted adenine)
   O-Acetyl-L-serine + trans-Zeatin ⇌ Acetate + H+ + Lupinate  (cytosol)
   Genes: WP_001082240.1

3. 2-Isopentenyl-diphosphate:ADP delta2-isopentenyltransferase
   ADP + Dimethylallyl diphosphate + H+ ⇌ Isopnetenyladenosine-5-diphosphate + Diphosphate  (cytosol)
   Genes: BAE66_RS13160 or WP_000259029.1 or WP_000764731.1

Genes: WP_000764731.1, WP_000259029.1, BAE66_RS13160, WP_001082240.1

Subsystem: Zeatin biosynthesis